ecoli_k12_genome (kshitijtandon/fisabio-gapseq-workshop): trehalose degradation III
Organism: an organism or community that the file does not name
4 reactions and 2 genes.

1. trehalose 6-phosphate:phosphate b-D-glucosyltransferase, EC 2.4.1.216
   Phosphate + Trehalose 6-phosphate => D-glucose-6-phosphate + beta-D-Glucose 1-phosphate  (cytosol)
   Genes: NP_415832.1

2. beta-D-Glucose 1-phosphate 1,6-phosphomutase, EC 5.4.2.6
   beta-D-Glucose 1-phosphate <=> beta-D-Glucose 6-phosphate  (cytosol)
   Genes: NP_415833.1

3. trehalose 6-phosphate:phosphate b-D-glucosyltransferase, EC 2.4.1.216
   Phosphate + Trehalose 6-phosphate => beta-D-Glucose 1-phosphate + 6-O-phosphonato-alpha-D-glucopyranose  (cytosol)
   Genes: NP_415832.1

4. trehalose 6-phosphate:phosphate beta-D-glucosyltransferase, EC 2.4.1.216
   Phosphate + Trehalose 6-phosphate => beta-D-Glucose 1-phosphate + beta-D-Glucose 6-phosphate  (cytosol)
   Genes: NP_415832.1